Model Exported from COBRA Toolbox (felipeg210303/Bacillus_GEMs_Paper): Oxidative Phosphorylation
Organism: an organism or community that the file does not name
12 reactions.

reaction | equation | compartment | EC | gene rule | PMID
CYTBO3_4pp: Cytochrome oxidase bo3 (ubiquinol-8: 4 protons) (periplasm) | 4 H+ [cytoplasm] + 0.5 O2 [cytoplasm] + Ubiquinol-8 [cytoplasm] => H2O [cytoplasm] + 4 hydrogen used in oxidative phosphoryllation reactions [extracellular space] + Ubiquinone-8 [cytoplasm] | several | - | - | -
ATPS4rpp: ATP synthase (four protons for one ATP) | ADP [cytoplasm] + 4 hydrogen used in oxidative phosphoryllation reactions [extracellular space] + Phosphate [cytoplasm] <=> ATP [cytoplasm] + H2O [cytoplasm] + 3 H+ [cytoplasm] | several | 3.6.3.14 | - | -
NADH10: NADH dehydrogenase (menaquinone-8 & 0 protons) | H+ + Menaquinone 8 + NADH => Menaquinol 8 + NAD+ | cytoplasm | - | - | -
G3PD5: Glycerol-3-phosphate dehydrogenase (ubiquinone-8) | Glycerol 3-phosphate + Ubiquinone-8 => Dihydroxyacetone phosphate + Ubiquinol-8 | cytoplasm | - | - | -
G3PD6: Glycerol-3-phosphate dehydrogenase (menaquinone-8) | Glycerol 3-phosphate + Menaquinone 8 => Dihydroxyacetone phosphate + Menaquinol 8 | cytoplasm | - | - | -
G3PD7: Glycerol-3-phosphate dehydrogenase (demethylmenaquinone-8) | 2-Demethylmenaquinone 8 + Glycerol 3-phosphate => 2-Demethylmenaquinol 8 + Dihydroxyacetone phosphate | cytoplasm | 1.1.99.5 | - | -
CRNCAL2: Carnitine-CoA Ligase | ATP + CoA + L-Carnitine => ADP + L-Carnitinyl-CoA + Phosphate | cytoplasm | - | - | -
CRNCDH: Carnityl-CoA dehydratse | L-Carnitinyl-CoA <=> Crotonobetainyl-CoA + H2O | cytoplasm | 4.2.1.149 | - | -
CRNDCAL2: D-Carnitine-CoA Ligase | ATP + CoA + D-Carnitine => ADP + D-carnitinyl-CoA + Phosphate | cytoplasm | - | - | -
NADH5: NADH dehydrogenase (ubiquinone-8 ) | H+ + NADH + Ubiquinone-8 => NAD+ + Ubiquinol-8 | cytoplasm | - | - | -
NADH9: NADH dehydrogenase (demethylmenaquinone-8 & 0 protons) | 2-Demethylmenaquinone 8 + H+ + NADH => 2-Demethylmenaquinol 8 + NAD+ | cytoplasm | - | - | -
CYTBD: Cytochrome oxidase bd (quinol-8: 2 protons) | 2 H+ [cytoplasm] + 0.5 O2 [cytoplasm] + Ubiquinol-8 [cytoplasm] => H2O [cytoplasm] + 2 hydrogen used in oxidative phosphoryllation reactions [extracellular space] + Ubiquinone-8 [cytoplasm] | several | - | - | -